Fatty acid degradation - Paenibacillus sp. FSL P4-0081
KEGG pathway paen00071
Organism: Paenibacillus sp. FSL P4-0081 (Prokaryotes > Bacteria > Bacilli > Paenibacillus)
The steps and any description are KEGG's general ones. This genome's genes are matched to them by orthology.
Class: Metabolism > Lipid metabolism

[Reactions]
- 3-Oxohexanoyl-CoA <=> Butanoyl-CoA + Acetyl-CoA. Acetyl-CoA + Butanoyl-CoA <=> CoA + 3-Oxohexanoyl-CoA (R01177, EC 2.3.1.9). Catalysed by acetyl-CoA C-acetyltransferase: P40081_22450, P40081_30580, P40081_25255.
- Acetoacetyl-CoA <=> Acetyl-CoA. 2 Acetyl-CoA <=> CoA + Acetoacetyl-CoA (R00238, EC 2.3.1.9). Catalysed by acetyl-CoA C-acetyltransferase: P40081_22450, P40081_30580, P40081_25255.
- Primary alcohol <=> Aldehyde. Primary alcohol + NAD+ <=> Aldehyde + NADH + H+ (R00623, EC 1.1.1.1). Catalysed by S-(hydroxymethyl)glutathione dehydrogenase / alcohol dehydrogenase: P40081_20080, P40081_21210; acetaldehyde dehydrogenase / alcohol dehydrogenase: P40081_24790.
- Aldehyde <=> Fatty acid. Aldehyde + NAD+ + H2O <=> Fatty acid + NADH + H+ (R00631, EC 1.2.1.3). Catalysed by aldehyde dehydrogenase (NAD+): P40081_18440, P40081_35935.
